1349.246 (emmamglass/ProbioticsAndWomensHealth): Methane metabolism
Organism: Streptococcus uberis
6 reactions and 7 genes.
The model file names no subsystems; reactions are grouped by the subsystem or pathway that their identifiers have in BiGG, VMH, KEGG or MetaCyc, so a group may be only a fragment of its pathway.
The model names genes by KEGG entries, such as sub:SUB0874. These are probably homologs, not this organism's own genes.

1. 5,10-methylenetetrahydromethanopterin:glycine hydroxymethyltransferase, EC 2.1.2.-, 2.1.2.1
   H4MPT + L-Serine <-> 5,10-Methylenetetrahydromethanopterin + H2O + Glycine  (cytosol)
   Genes: sub:SUB0874 or rto:RTO_23720

2. S-FORMYLGLUTATHIONE-HYDROLASE-RXN, EC 3.1.2.12
   S-Formylglutathione + H2O <-> GSH + Formate + H+  (cytosol)
   Genes: pgi:PG_0425

3. Fructose-Bisphosphate Aldolase, Putative, EC 4.1.2.13
   Glycerone-phosphate + Glyceraldehyde3-phosphate <-> D-fructose-1,6-bisphosphate  (cytosol)
   Genes: sub:SUB0330

4. Fructose-1,6-Bisphosphatase, Putative / D-Fructose-1,6-Bisphosphate 1-Phosphohydrolase, Putative / Fbpase, Putative, EC 3.1.3.11
   H2O + D-fructose-1,6-bisphosphate <-> Phosphate + D-fructose-6-phosphate  (cytosol)
   Genes: sub:SUB0619

5. Phosphofructokinase, EC 2.7.1.11
   ATP + D-fructose-6-phosphate <-> ADP + H+ + D-fructose-1,6-bisphosphate  (cytosol)
   Genes: sub:SUB1001

6. (2S)-Lactyl-2-Diphospho-5'-Guanosine:7,8-Didemethyl-8-Hydroxy-5-Deazariboflavin Lactylphosphotransferase, EC 2.7.8.28
   7,8-didemethyl-8-hydroxy-5-deazariboflavin + lactyl-(2)-diphospho-(5')-guanosine -> 10-[(2S,3S,4R)-5-{[(1S)-1-carboxylatoethyl phosphonato]oxy}-2,3,4-trihydroxypentyl]-8-hydroxy- 2,4-dioxo-2H,3H,4H,10H-pyrimido[4,5-b]quinolin-3-ide + H+ + GMP  (cytosol)
   Genes: mla:Mlab_0152